Valine, leucine and isoleucine biosynthesis - Streptococcus agalactiae 2603 (serotype V)
KEGG pathway sag00290
Organism: Streptococcus agalactiae 2603 (serotype V) (Prokaryotes > Bacteria > Bacilli > Streptococcus)
Genes are placed on KEGG's reference pathway by orthology. The organism may not use every step.
Class: Metabolism > Amino acid metabolism

Reactions
- Pyruvate => (S)-2-Acetolactate. (S)-2-Acetolactate + CO2 <=> 2 Pyruvate (R00226, EC 2.2.1.6). Catalysed by acetolactate synthase I/II/III large subunit: ilvK (SAG1192).
- 3-Methyl-2-oxobutanoic acid => L-Valine. L-Valine + 2-Oxoglutarate <=> 3-Methyl-2-oxobutanoic acid + L-Glutamate (R01214, EC 2.6.1.42). Catalysed by branched-chain amino acid aminotransferase: ilvE (SAG1152).
- 2-Oxobutanoate => (S)-2-Aceto-2-hydroxybutanoate. Pyruvate + 2-Oxobutanoate <=> (S)-2-Aceto-2-hydroxybutanoate + CO2 (R08648, EC 2.2.1.6). Catalysed by acetolactate synthase I/II/III large subunit: ilvK.
- (S)-3-Methyl-2-oxopentanoic acid => L-Isoleucine. L-Isoleucine + 2-Oxoglutarate <=> (S)-3-Methyl-2-oxopentanoic acid + L-Glutamate (R02199, EC 2.6.1.42). Catalysed by branched-chain amino acid aminotransferase: ilvE.
- 3-Methyl-2-oxobutanoic acid <=> L-Valine. L-Valine + Pyruvate <=> 3-Methyl-2-oxobutanoic acid + L-Alanine (R01215, EC 2.6.1.66). Catalysed by alanine-synthesizing transaminase: SAG1676.
- L-Leucine <=> 4-Methyl-2-oxopentanoate. L-Leucine + 2-Oxoglutarate <=> 4-Methyl-2-oxopentanoate + L-Glutamate (R01090, EC 2.6.1.42). Catalysed by branched-chain amino acid aminotransferase: ilvE.
